Metabolic pathways - Corynebacterium pseudotuberculosis CS_10 (part 5 of 5)
KEGG pathway cpsu01100
Organism: Corynebacterium pseudotuberculosis CS_10 (Prokaryotes > Bacteria > Actinomycetota > Corynebacterium)
The steps and any description are KEGG's general ones. This genome's genes are matched to them by orthology.

Further reactions:
* UMP <=> Uracil. UMP + Diphosphate <=> Uracil + 5-Phospho-alpha-D-ribose 1-diphosphate (R00966, EC 2.4.2.9). Catalysed by uracil phosphoribosyltransferase: CPTB_00518; pyrimidine operon attenuation protein / uracil phosphoribosyltransferase: CPTB_02057.
* Thiamin diphosphate <=> Thiamin monophosphate. Thiamin diphosphate + H2O <=> Thiamin monophosphate + Orthophosphate (R00615, EC 3.6.1.-). Catalysed by ribosome biogenesis GTPase / thiamine phosphate phosphatase: CPTB_00457.
* Thiamin diphosphate <=> Thiamin triphosphate. Thiamin diphosphate + ADP <=> Thiamin triphosphate + AMP (R11319, EC 2.7.4.3). Catalysed by adenylate kinase: CPTB_00612.
* Inositol 1-phosphate <=> myo-Inositol. Inositol 1-phosphate + H2O <=> myo-Inositol + Orthophosphate (R01185, EC 3.1.3.25). Catalysed by myo-inositol-1(or 4)-monophosphatase: CPTB_01823, CPTB_01981.
* 1-Phosphatidyl-D-myo-inositol <=> Phosphatidyl-myo-inositol monomannoside. GDP-D-mannose + 1-Phosphatidyl-D-myo-inositol <=> GDP + Phosphatidyl-myo-inositol monomannoside (R12038, EC 2.4.1.345). Catalysed by phosphatidyl-myo-inositol alpha-mannosyltransferase: CPTB_02005.
* Phosphatidyl-myo-inositol monomannoside <=> Triacylated phosphatidyl-myo-inositol monomannoside. Acyl-CoA + Phosphatidyl-myo-inositol monomannoside <=> CoA + Triacylated phosphatidyl-myo-inositol monomannoside (R12039, EC 2.3.1.265). Catalysed by phosphatidylinositol dimannoside acyltransferase: CPTB_02004.
* Triacylated phosphatidyl-myo-inositol monomannoside <=> Triacylated phosphatidyl-myo-inositol dimannoside. GDP-D-mannose + Triacylated phosphatidyl-myo-inositol monomannoside <=> GDP + Triacylated phosphatidyl-myo-inositol dimannoside (R12041, EC 2.4.1.346). Catalysed by phosphatidyl-myo-inositol dimannoside synthase: CPTB_01758.
* Phosphatidyl-myo-inositol monomannoside <=> Phosphatidyl-myo-inositol dimannoside. GDP-D-mannose + Phosphatidyl-myo-inositol monomannoside <=> GDP + Phosphatidyl-myo-inositol dimannoside (R12040, EC 2.4.1.346). Catalysed by phosphatidyl-myo-inositol dimannoside synthase: CPTB_01758.
* Phosphatidyl-myo-inositol dimannoside <=> Triacylated phosphatidyl-myo-inositol dimannoside. Acyl-CoA + Phosphatidyl-myo-inositol dimannoside <=> CoA + Triacylated phosphatidyl-myo-inositol dimannoside (R12042, EC 2.3.1.265). Catalysed by phosphatidylinositol dimannoside acyltransferase: CPTB_02004.
* 2-Polyprenyl-6-methoxy-1,4-benzoquinone <=> 2-Polyprenyl-3-methyl-6-methoxy-1,4-benzoquinone. 2-Polyprenyl-6-methoxy-1,4-benzoquinone + S-Adenosyl-L-methionine <=> 2-Polyprenyl-3-methyl-6-methoxy-1,4-benzoquinone + S-Adenosyl-L-homocysteine (R08774). Catalysed by demethylmenaquinone methyltransferase / 2-methoxy-6-polyprenyl-1,4-benzoquinol methylase: CPTB_00700.
* Links Ubiquinol and Ubiquinone. 2 Ubiquinol + Oxygen + 4 H+ <=> 2 Ubiquinone + 2 H2O + 4 H+ (R11325, EC 7.1.1.7). Catalysed by cytochrome bd ubiquinol oxidase subunit I: CPTB_01447; cytochrome bd ubiquinol oxidase subunit II: CPTB_01446.
* meso-2,6-Diaminoheptanedioate <=> UDP-N-acetylmuramoyl-L-alanyl-gamma-D-glutamyl-meso-2,6-diaminopimelate. ATP + UDP-N-acetylmuramoyl-L-alanyl-D-glutamate + meso-2,6-Diaminoheptanedioate <=> ADP + Orthophosphate + UDP-N-acetylmuramoyl-L-alanyl-gamma-D-glutamyl-meso-2,6-diaminopimelate (R02788, EC 6.3.2.13). Catalysed by UDP-N-acetylmuramoyl-L-alanyl-D-glutamate--2,6-diaminopimelate ligase: CPTB_01777.
* UDP-N-acetylmuramoyl-L-alanyl-gamma-D-glutamyl-meso-2,6-diaminopimelate <=> UDP-N-acetylmuramoyl-L-alanyl-D-glutamyl-6-carboxy-L-lysyl-D-alanyl-D-alanine. ATP + UDP-N-acetylmuramoyl-L-alanyl-gamma-D-glutamyl-meso-2,6-diaminopimelate + D-Alanyl-D-alanine <=> ADP + Orthophosphate + UDP-N-acetylmuramoyl-L-alanyl-D-glutamyl-6-carboxy-L-lysyl-D-alanyl-D-alanine (R04617, EC 6.3.2.10). Catalysed by UDP-N-acetylmuramoyl-tripeptide--D-alanyl-D-alanine ligase: CPTB_01778.
* UDP-N-acetylmuramoyl-L-alanyl-D-glutamyl-6-carboxy-L-lysyl-D-alanyl-D-alanine <=> Undecaprenyl-diphospho-N-acetylmuramoyl-L-alanyl-D-glutamyl-meso-2,6-diaminopimeloyl-D-alanyl-D-alanine. UDP-N-acetylmuramoyl-L-alanyl-D-glutamyl-6-carboxy-L-lysyl-D-alanyl-D-alanine + di-trans,poly-cis-Undecaprenyl phosphate <=> UMP + Undecaprenyl-diphospho-N-acetylmuramoyl-L-alanyl-D-glutamyl-meso-2,6-diaminopimeloyl-D-alanyl-D-alanine (R05630, EC 2.7.8.13). Catalysed by phospho-N-acetylmuramoyl-pentapeptide-transferase: CPTB_01779.
* Undecaprenyl-diphospho-N-acetylmuramoyl-L-alanyl-D-glutamyl-meso-2,6-diaminopimeloyl-D-alanyl-D-alanine <=> Undecaprenyl-diphospho-N-acetylmuramoyl-(N-acetylglucosamine)-L-alanyl-D-glutamyl-meso-2,6-diaminopimeloyl-D-alanyl-D-alanine. Undecaprenyl-diphospho-N-acetylmuramoyl-L-alanyl-D-glutamyl-meso-2,6-diaminopimeloyl-D-alanyl-D-alanine + UDP-N-acetyl-alpha-D-glucosamine <=> Undecaprenyl-diphospho-N-acetylmuramoyl-(N-acetylglucosamine)-L-alanyl-D-glutamyl-meso-2,6-diaminopimeloyl-D-alanyl-D-alanine + UDP (R05032, EC 2.4.1.227). Catalysed by UDP-N-acetylglucosamine--N-acetylmuramyl-(pentapeptide) pyrophosphoryl-undecaprenol N-acetylglucosamine transferase: CPTB_01782.
* Sucrose <=> D-Glucose + D-Fructose. Sucrose + H2O <=> D-Fructose + D-Glucose (R00801, EC 3.2.1.26). Catalysed by beta-fructofuranosidase: CPTB_00191.
* UDP-glucose <=> alpha,alpha'-Trehalose 6-phosphate. UDP-glucose + alpha-D-Glucose 6-phosphate <=> UDP + alpha,alpha'-Trehalose 6-phosphate (R02737, EC 2.4.1.15). Catalysed by trehalose 6-phosphate synthase: CPTB_01395.
* alpha,alpha'-Trehalose 6-phosphate <=> alpha,alpha-Trehalose. alpha,alpha'-Trehalose 6-phosphate + H2O <=> alpha,alpha-Trehalose + Orthophosphate (R02778, EC 3.1.3.12). Catalysed by trehalose 6-phosphate phosphatase: CPTB_01393.
* 3-Hydroxyanthranilate <=> Cinnavalininate. 2 3-Hydroxyanthranilate + 4 Oxygen <=> Cinnavalininate + 2 Superoxide + 2 Hydrogen peroxide + 2 H+ (R02670, EC 1.11.1.6). Catalysed by catalase: CPTB_00828.
* Nicotinate D-ribonucleotide <=> Nicotinate. Nicotinate D-ribonucleotide + Diphosphate + ADP + Orthophosphate <=> Nicotinate + 5-Phospho-alpha-D-ribose 1-diphosphate + ATP + H2O + H+ (R01724, EC 6.3.4.21). Catalysed by nicotinate phosphoribosyltransferase: CPTB_01494.
* Nicotinate <=> Nicotinamide. Nicotinamide + H2O <=> Nicotinate + Ammonia (R01268, EC 3.5.1.19). Catalysed by nicotinamidase/pyrazinamidase: CPTB_01517.
* Nicotinate D-ribonucleotide <=> Deamino-NAD+. Deamino-NAD+ + H2O <=> AMP + Nicotinate D-ribonucleotide (R03004, EC 3.6.1.22). Catalysed by NAD+ diphosphatase: CPTB_00439.
* Nicotinate D-ribonucleotide <=> Nicotinate D-ribonucleoside. Nicotinate D-ribonucleotide + H2O <=> Nicotinate D-ribonucleoside + Orthophosphate (R03346, EC 3.1.3.5). Catalysed by 5'-nucleotidase: CPTB_01667.
* Nicotinate D-ribonucleoside <=> Nicotinate. Nicotinate D-ribonucleoside + Orthophosphate <=> Nicotinate + alpha-D-Ribose 1-phosphate + H+ (R02295, EC 2.4.2.1). Catalysed by purine-nucleoside phosphorylase: CPTB_00842.
* NAD+ <=> NADP+. ATP + NAD+ <=> ADP + NADP+ (R00104, EC 2.7.1.23). Catalysed by NAD+ kinase: CPTB_00002.
* dGDP <=> dGTP. dGTP + Pyruvate <=> dGDP + Phosphoenolpyruvate (R01858, EC 2.7.1.40). Catalysed by pyruvate kinase: CPTB_01830.
* dGDP <=> dGMP. ATP + dGMP <=> ADP + dGDP (R02090, EC 2.7.4.8). Catalysed by guanylate kinase: CPTB_02065.
* dCDP <=> dCMP. ATP + dCMP <=> ADP + dCDP (R01665, EC 2.7.4.25). Catalysed by CMP/dCMP kinase: CPTB_02219.
* L-Alanine <=> Pyruvate. L-Alanine + NAD+ + H2O <=> Pyruvate + Ammonia + NADH + H+ (R00396, EC 1.4.1.1). Catalysed by alanine dehydrogenase: CPTB_01839.
* L-Alanine <=> D-Alanine (R00401, EC 5.1.1.1). Catalysed by alanine racemase: CPTB_00582.
* Indole <=> L-Tryptophan. L-Serine + Indole <=> L-Tryptophan + H2O (R00674, EC 4.2.1.20). Catalysed by tryptophan synthase alpha chain: CPTB_01032; tryptophan synthase beta chain: CPTB_01033.
* Pyridoxamine phosphate <=> Pyridoxamine. ATP + Pyridoxamine <=> ADP + Pyridoxamine phosphate (R02493, EC 2.7.1.35). Catalysed by pyridoxine kinase: CPTB_01644.
* D-Gluconic acid <=> 6-Phospho-D-gluconate. ATP + D-Gluconic acid <=> ADP + 6-Phospho-D-gluconate (R01737, EC 2.7.1.12). Catalysed by gluconokinase: CPTB_00866.
* O-Phospho-L-serine <=> L-Cysteine. O-Phospho-L-serine + Hydrogen sulfide <=> L-Cysteine + Orthophosphate (R07274, EC 2.5.1.47). Catalysed by cysteine synthase: CPTB_01451.
* Thymine <=> Thymidine. Thymidine + Orthophosphate <=> Thymine + 2-Deoxy-D-ribose 1-phosphate (R01570, EC 2.4.2.4). Catalysed by thymidine phosphorylase: CPTB_01137.
* dTTP <=> dTMP. dTTP + H2O <=> dTMP + Diphosphate (R11323, EC 3.6.1.-). Catalysed by nucleoside triphosphate pyrophosphatase: CPTB_00503.
* Thymidine <=> dTMP. dTMP + H2O <=> Thymidine + Orthophosphate (R01569, EC 3.1.3.5). Catalysed by 5'-nucleotidase: CPTB_01667.
* 7,8-Diaminononanoate <=> 8-Amino-7-(carboxyamino)nonanoate. 7,8-Diaminononanoate + CO2 <=> 8-Amino-7-(carboxyamino)nonanoate (R12933, EC 6.3.3.3). Catalysed by dethiobiotin synthetase: CPTB_02222, CPTB_02226.
* Biotin <=> Biotinyl-5'-AMP. ATP + Biotin <=> Diphosphate + Biotinyl-5'-AMP (R01074, EC 6.3.4.15). Catalysed by BirA family transcriptional regulator, biotin operon repressor / biotin---[acetyl-CoA-carboxylase] ligase: CPTB_00495.
* Biotinyl-5'-AMP <=> Holo-[carboxylase]. Biotinyl-5'-AMP + Apo-[carboxylase] <=> AMP + Holo-[carboxylase] (R05145, EC 6.3.4.15). Catalysed by BirA family transcriptional regulator, biotin operon repressor / biotin---[acetyl-CoA-carboxylase] ligase: CPTB_00495.
* Urea <=> HCO3-. Urea + 2 H2O <=> HCO3- + 2 Ammonia (R13420, EC 3.5.1.5). Catalysed by urease subunit alpha: CPTB_01218; urease subunit beta: CPTB_01216; urease subunit gamma: CPTB_01214.
* HCO3- <=> CO2. HCO3- + H+ <=> CO2 + H2O (R10092, EC 4.2.1.1). Catalysed by carbonic anhydrase: CPTB_00401, CPTB_01380.
* ADP-glucose <=> alpha-Maltose 1-phosphate. ADP-glucose + D-Glucose 1-phosphate <=> ADP + alpha-Maltose 1-phosphate (R11530, EC 2.4.1.342). Catalysed by alpha-maltose-1-phosphate synthase: CPTB_00189.
* alpha-Maltose 1-phosphate <=> Amylose. alpha-Maltose 1-phosphate + Amylose(n) <=> Orthophosphate + Amylose(n+2) (R09994, EC 2.4.99.16). Catalysed by starch synthase (maltosyl-transferring): CPTB_00118.
* Maltose <=> D-Glucose. Amylose + n D-Glucose <=> n Maltose (R05196, EC 2.4.1.25). Catalysed by 4-alpha-glucanotransferase: CPTB_01632.
* Tetrahydrobiopterin <=> 7,8-Dihydrobiopterin. Tetrahydrobiopterin + NADP+ <=> 7,8-Dihydrobiopterin + NADPH + H+ (R11765, EC 1.5.1.3). Catalysed by dihydrofolate reductase: CPTB_00350.
* Galactosylceramide <=> GM4. Galactosylceramide + N-Acetylneuraminate <=> GM4 + H2O (R04018, EC 3.2.1.18). Catalysed by sialidase-1: CPTB_00609.
* Reduced FMN <=> FMN. Reduced FMN + NADP+ <=> FMN + NADPH + H+ (R05706, EC 1.5.1.38). Catalysed by FMN reductase: CPTB_01948, CPTB_02033.
* Propanoate <=> Propanoyl phosphate. ATP + Propanoate <=> ADP + Propanoyl phosphate (R01353, EC 2.7.2.1). Catalysed by acetate kinase: CPTB_01315.
* D-Tagatose 6-phosphate <=> D-Tagatose 1,6-bisphosphate. D-Tagatose 6-phosphate + ATP <=> D-Tagatose 1,6-bisphosphate + ADP (R03236, EC 2.7.1.11). Catalysed by ATP-dependent phosphofructokinase / diphosphate-dependent phosphofructokinase: CPTB_00094.
* myo-Inositol 4-phosphate <=> myo-Inositol. myo-Inositol 4-phosphate + H2O <=> myo-Inositol + Orthophosphate (R01186, EC 3.1.3.25). Catalysed by myo-inositol-1(or 4)-monophosphatase: CPTB_01823, CPTB_01981.
* Glycerone <=> Glycerone phosphate. Phosphoenolpyruvate + Glycerone <=> Pyruvate + Glycerone phosphate (R01012, EC 2.7.1.121). Catalysed by phosphoenolpyruvate---glycerone phosphotransferase subunit DhaK: CPTB_02130; phosphoenolpyruvate---glycerone phosphotransferase subunit DhaL: CPTB_02131; phosphoenolpyruvate---glycerone phosphotransferase subunit DhaM: CPTB_02132.
* 3,4-Dihydroxymandelaldehyde <=> 3,4-Dihydroxyphenylethyleneglycol. 3,4-Dihydroxyphenylethyleneglycol + NAD+ <=> 3,4-Dihydroxymandelaldehyde + NADH + H+ (R04880, EC 1.1.1.1). Catalysed by alcohol dehydrogenase, propanol-preferring: CPTB_01251.
* 3'-Phosphoadenylyl sulfate <=> Adenylyl sulfate. 3'-Phosphoadenylyl sulfate + H2O <=> Adenylyl sulfate + Orthophosphate (R00508, EC 3.1.3.7). Catalysed by 3'(2'), 5'-bisphosphate nucleotidase: CPTB_00348; bifunctional oligoribonuclease and PAP phosphatase NrnA: CPTB_01907.
* UDP-L-arabinose <=> UDP-L-arabinofuranose (R09009, EC 5.4.99.9). Catalysed by UDP-galactopyranose mutase: CPTB_01165.
* Raffinose <=> Melibiose. Raffinose + H2O <=> Melibiose + D-Fructose (R02410, EC 3.2.1.26). Catalysed by beta-fructofuranosidase: CPTB_00191.
* Stachyose <=> D-Gal alpha 1->6D-Gal alpha 1->6D-Glucose. Stachyose + H2O <=> D-Gal alpha 1->6D-Gal alpha 1->6D-Glucose + D-Fructose (R03635, EC 3.2.1.26). Catalysed by beta-fructofuranosidase: CPTB_00191.
* sn-Glycerol 3-phosphate <=> Glycerol. sn-Glycerol 3-phosphate + H2O <=> Glycerol + Orthophosphate (R00841, EC 3.1.3.21). Catalysed by glycerol-1-phosphatase: CPTB_00005.
* sn-Glycerol 3-phosphate <=> Glycerone phosphate. sn-Glycerol 3-phosphate + NAD+ <=> Glycerone phosphate + NADH + H+ (R00842, EC 1.1.1.94). Catalysed by glycerol-3-phosphate dehydrogenase (NAD(P)+): CPTB_00054.
* sn-Glycerol 3-phosphate <=> Glycerone phosphate. sn-Glycerol 3-phosphate + NADP+ <=> Glycerone phosphate + NADPH + H+ (R00844, EC 1.1.1.94). Catalysed by glycerol-3-phosphate dehydrogenase (NAD(P)+): CPTB_00054.
* sn-Glycerol 3-phosphate <=> Glycerol. ATP + Glycerol <=> ADP + sn-Glycerol 3-phosphate (R00847, EC 2.7.1.30). Catalysed by glycerol kinase: CPTB_00912.
* sn-Glycerol 3-phosphate <=> Glycerone phosphate. sn-Glycerol 3-phosphate + FAD <=> Glycerone phosphate + FADH2 (R00848, EC 1.1.5.3). Catalysed by glycerol-3-phosphate dehydrogenase: CPTB_01279.
* N-Acetyl-D-glucosamine 6-phosphate <=> D-Glucosamine 6-phosphate. N-Acetyl-D-glucosamine 6-phosphate + H2O <=> D-Glucosamine 6-phosphate + Acetate (R02059, EC 3.5.1.25). Catalysed by N-acetylglucosamine-6-phosphate deacetylase: CPTB_01060.
* N-Acetyl-D-glucosamine 6-phosphate <=> N-Acetyl-D-mannosamine 6-phosphate (R02087, EC 5.1.3.9). Catalysed by N-acylglucosamine-6-phosphate 2-epimerase: CPTB_01059.
* CDP-diacylglycerol <=> Phosphatidylglycerophosphate. CDP-diacylglycerol + sn-Glycerol 3-phosphate <=> CMP + Phosphatidylglycerophosphate (R01801, EC 2.7.8.5). Catalysed by CDP-diacylglycerol---glycerol-3-phosphate 3-phosphatidyltransferase: CPTB_01925.
* Cardiolipin <=> Phosphatidylglycerol. 2 Phosphatidylglycerol <=> Cardiolipin + Glycerol (R07390, EC 2.7.8.-). Catalysed by cardiolipin synthase A/B: CPTB_01322.
* D-Glucose 6-phosphate <=> D-Glucose. ATP + D-Glucose <=> ADP + D-Glucose 6-phosphate (R00299, EC 2.7.1.2). Catalysed by glucokinase: CPTB_01058, CPTB_01759.
* D-Glucose 6-phosphate <=> D-Fructose 6-phosphate (R00771, EC 5.3.1.9). Catalysed by glucose-6-phosphate isomerase: CPTB_00342.
* D-Glucose 6-phosphate <=> 1D-myo-Inositol 3-phosphate (R07324, EC 5.5.1.4). Catalysed by myo-inositol-1-phosphate synthase: CPTB_00941.
* Cys-Gly <=> Glycine + L-Cysteine. Cys-Gly + H2O <=> L-Cysteine + Glycine (R00899, EC 3.4.11.1, 3.4.11.2). Catalysed by leucyl aminopeptidase: CPTB_01741; aminopeptidase N: CPTB_01550.
* R-S-Cysteinylglycine <=> S-Substituted L-cysteine. R-S-Cysteinylglycine + H2O <=> S-Substituted L-cysteine + Glycine (R04951, EC 3.4.11.1, 3.4.11.2). Catalysed by leucyl aminopeptidase: CPTB_01741; aminopeptidase N: CPTB_01550.
* Glutathione disulfide <=> Glutathione. Hydrogen peroxide + 2 Glutathione <=> Glutathione disulfide + 2 H2O (R00274, EC 1.11.1.9). Catalysed by glutathione peroxidase: CPTB_01417.
* Nitroalkane <=> Nitrite. Ethylnitronate + Oxygen + Reduced FMN <=> Acetaldehyde + Nitrite + FMN + H2O (R00025, EC 1.13.12.16). Catalysed by nitronate monooxygenase: CPTB_00280.
* Peptide <=> L-Proline. Peptide + H2O <=> L-Proline + Peptide (R00135, EC 3.4.11.5). Catalysed by proline iminopeptidase: CPTB_00284.
* L-Asparagine <=> L-Aspartate. L-Asparagine + H2O <=> L-Aspartate + Ammonia (R00485, EC 3.5.1.1). Catalysed by L-asparaginase: CPTB_00630.
* L-Asparagine <=> L-Aspartate. ATP + L-Aspartate + L-Glutamine + H2O <=> AMP + Diphosphate + L-Asparagine + L-Glutamate (R00578, EC 6.3.5.4). Catalysed by asparagine synthase (glutamine-hydrolysing): CPTB_01748.
* ITP <=> IMP. ITP + H2O <=> IMP + Diphosphate (R00720, EC 3.6.1.66). Catalysed by XTP/dITP diphosphohydrolase: CPTB_01501.
* ITP <=> IDP. ATP + IDP <=> ADP + ITP (R00722, EC 2.7.4.6). Catalysed by nucleoside-diphosphate kinase: CPTB_01572.
* Ethanol <=> Acetaldehyde. Ethanol + NAD+ <=> Acetaldehyde + NADH + H+ (R00754, EC 1.1.1.1). Catalysed by alcohol dehydrogenase, propanol-preferring: CPTB_01251.
* Dolichyl phosphate D-mannose <=> GDP-mannose + Dolichyl phosphate. GDP-mannose + Dolichyl phosphate <=> GDP + Dolichyl phosphate D-mannose (R01009, EC 2.4.1.83). Catalysed by dolichol-phosphate mannosyltransferase: CPTB_02177.
* D-Ribose <=> D-Ribose 5-phosphate. ATP + D-Ribose <=> ADP + D-Ribose 5-phosphate (R01051, EC 2.7.1.15). Catalysed by ribokinase: CPTB_00502.
* O-Acetyl-L-homoserine <=> L-Homocysteine. O-Acetyl-L-homoserine + Hydrogen sulfide <=> L-Homocysteine + Acetate (R01287, EC 2.5.1.49). Catalysed by O-acetylhomoserine (thiol)-lyase: CPTB_00533.
* Cob(I)alamin <=> Cobamide coenzyme. ATP + Cob(I)alamin <=> Triphosphate + Cobamide coenzyme (R01492, EC 2.5.1.17). Catalysed by cob(I)alamin adenosyltransferase: CPTB_01454; cob(I)alamin adenosyltransferase: CPTB_01893.
* Deoxycytidine <=> dCMP. dCMP + H2O <=> Deoxycytidine + Orthophosphate (R01664, EC 3.1.3.5). Catalysed by 5'-nucleotidase: CPTB_01667.
* (R)-S-Lactoylglutathione <=> (R)-Lactate. (R)-S-Lactoylglutathione + H2O <=> Glutathione + (R)-Lactate (R01736, EC 3.1.2.6). Catalysed by hydroxyacylglutathione hydrolase: CPTB_02026.
* O-Acetyl-L-homoserine <=> L-Homoserine. Acetyl-CoA + L-Homoserine <=> CoA + O-Acetyl-L-homoserine (R01776, EC 2.3.1.31). Catalysed by homoserine O-acetyltransferase/O-succinyltransferase: CPTB_00541.
* O-Acetyl-L-homoserine <=> L-Homocysteine. O-Acetyl-L-homoserine + Thiosulfate + Thioredoxin + H+ <=> L-Homocysteine + Sulfite + Thioredoxin disulfide + Acetate (R02026). Catalysed by O-acetylhomoserine (thiol)-lyase: CPTB_00533.
* Nicotinamide-beta-riboside <=> Nicotinamide. Nicotinamide-beta-riboside + Orthophosphate <=> Nicotinamide + alpha-D-Ribose 1-phosphate (R02294, EC 2.4.2.1). Catalysed by purine-nucleoside phosphorylase: CPTB_00842.
* Nicotinamide-beta-riboside <=> Nicotinamide D-ribonucleotide. Nicotinamide D-ribonucleotide + H2O <=> Nicotinamide-beta-riboside + Orthophosphate (R02323, EC 3.1.3.5). Catalysed by 5'-nucleotidase: CPTB_01667.
* Nicotinamide D-ribonucleotide <=> NAD+. NAD+ + H2O <=> AMP + Nicotinamide D-ribonucleotide (R00103, EC 3.6.1.22). Catalysed by NAD+ diphosphatase: CPTB_00439.
* Nicotinamide D-ribonucleotide <=> NAD+. ATP + Nicotinamide D-ribonucleotide <=> Diphosphate + NAD+ (R00137, EC 2.7.7.18). Catalysed by nicotinate-nucleotide adenylyltransferase: CPTB_01584.
* Nicotinamide D-ribonucleotide <=> Nicotinate D-ribonucleotide. Nicotinamide D-ribonucleotide + H2O <=> Nicotinate D-ribonucleotide + Ammonia (R02322, EC 3.5.1.42). Catalysed by nicotinamide-nucleotide amidase: CPTB_01926.
* Deoxycytidine <=> Deoxyuridine. Deoxycytidine + H2O <=> Deoxyuridine + Ammonia (R02485, EC 3.5.4.5). Catalysed by cytidine deaminase: CPTB_01138.
* Deoxyuridine <=> dUMP. dUMP + H2O <=> Deoxyuridine + Orthophosphate (R02102, EC 3.1.3.5). Catalysed by 5'-nucleotidase: CPTB_01667.
* Deoxyuridine <=> Uracil. Deoxyuridine + Orthophosphate <=> Uracil + 2-Deoxy-D-ribose 1-phosphate (R02484, EC 2.4.2.4, 2.4.2.1). Catalysed by thymidine phosphorylase: CPTB_01137; purine-nucleoside phosphorylase: CPTB_00842.
* beta-D-Fructose 6-phosphate <=> alpha-D-Glucose 6-phosphate. alpha-D-Glucose 6-phosphate <=> beta-D-Fructose 6-phosphate (R02740, EC 5.3.1.9). Catalysed by glucose-6-phosphate isomerase: CPTB_00342.
* 2-Deoxy-D-ribose 5-phosphate <=> D-Glyceraldehyde 3-phosphate. 2-Deoxy-D-ribose 5-phosphate <=> D-Glyceraldehyde 3-phosphate + Acetaldehyde (R01066, EC 4.1.2.4). Catalysed by deoxyribose-phosphate aldolase: CPTB_00753, CPTB_00840.
* 2-Deoxy-D-ribose 5-phosphate <=> Deoxyribose. 2-Deoxy-D-ribose 5-phosphate + ADP <=> Deoxyribose + ATP (R02750, EC 2.7.1.15). Catalysed by ribokinase: CPTB_00502.
* UDP-N-acetylmuramoyl-L-alanine <=> UDP-N-acetylmuramoyl-L-alanyl-D-glutamate. ATP + UDP-N-acetylmuramoyl-L-alanine + D-Glutamate <=> ADP + Orthophosphate + UDP-N-acetylmuramoyl-L-alanyl-D-glutamate (R02783, EC 6.3.2.9). Catalysed by UDP-N-acetylmuramoylalanine--D-glutamate ligase: CPTB_01780.
* UDP-N-acetylmuramoyl-L-alanyl-gamma-D-glutamyl-L-lysine <=> UDPMurNAc(oyl-L-Ala-D-gamma-Glu-L-Lys-D-Ala-D-Ala). ATP + UDP-N-acetylmuramoyl-L-alanyl-gamma-D-glutamyl-L-lysine + D-Alanyl-D-alanine <=> ADP + Orthophosphate + UDPMurNAc(oyl-L-Ala-D-gamma-Glu-L-Lys-D-Ala-D-Ala) (R04573, EC 6.3.2.10). Catalysed by UDP-N-acetylmuramoyl-tripeptide--D-alanyl-D-alanine ligase: CPTB_01778.
* UDPMurNAc(oyl-L-Ala-D-gamma-Glu-L-Lys-D-Ala-D-Ala) <=> MurAc(oyl-L-Ala-D-gamma-Glu-L-Lys-D-Ala-D-Ala)-diphospho-undecaprenol. UDPMurNAc(oyl-L-Ala-D-gamma-Glu-L-Lys-D-Ala-D-Ala) + di-trans,poly-cis-Undecaprenyl phosphate <=> UMP + MurAc(oyl-L-Ala-D-gamma-Glu-L-Lys-D-Ala-D-Ala)-diphospho-undecaprenol (R05629, EC 2.7.8.13). Catalysed by phospho-N-acetylmuramoyl-pentapeptide-transferase: CPTB_01779.
* MurAc(oyl-L-Ala-D-gamma-Glu-L-Lys-D-Ala-D-Ala)-diphospho-undecaprenol <=> Undecaprenyl-diphospho-N-acetylmuramoyl-(N-acetylglucosamine)-L-alanyl-gamma-D-glutamyl-L-lysyl-D-alanyl-D-alanine. MurAc(oyl-L-Ala-D-gamma-Glu-L-Lys-D-Ala-D-Ala)-diphospho-undecaprenol + UDP-N-acetyl-alpha-D-glucosamine <=> Undecaprenyl-diphospho-N-acetylmuramoyl-(N-acetylglucosamine)-L-alanyl-gamma-D-glutamyl-L-lysyl-D-alanyl-D-alanine + UDP (R05662, EC 2.4.1.227). Catalysed by UDP-N-acetylglucosamine--N-acetylmuramyl-(pentapeptide) pyrophosphoryl-undecaprenol N-acetylglucosamine transferase: CPTB_01782.
* Undecaprenyl-diphospho-N-acetylmuramoyl-(N-acetylglucosamine)-L-alanyl-gamma-D-glutamyl-L-lysyl-D-alanyl-D-alanine <=> Undecaprenyl-diphospho-N-acetylmuramoyl-(N-acetylglucosamine)-L-alanyl-D-isoglutaminyl-L-lysyl-D-alanyl-D-alanine. ATP + Undecaprenyl-diphospho-N-acetylmuramoyl-(N-acetylglucosamine)-L-alanyl-gamma-D-glutamyl-L-lysyl-D-alanyl-D-alanine + Ammonia <=> ADP + Orthophosphate + Undecaprenyl-diphospho-N-acetylmuramoyl-(N-acetylglucosamine)-L-alanyl-D-isoglutaminyl-L-lysyl-D-alanyl-D-alanine (R05030, EC 6.3.5.13). Catalysed by lipid II isoglutaminyl synthase (glutamine-hydrolysing): CPTB_00849; lipid II isoglutaminyl synthase (glutamine-hydrolysing): CPTB_00848.
* XTP <=> Xanthosine 5'-phosphate. XTP + H2O <=> Xanthosine 5'-phosphate + Diphosphate (R02720, EC 3.6.1.66). Catalysed by XTP/dITP diphosphohydrolase: CPTB_01501.
* Pantetheine <=> Pantetheine 4'-phosphate. ATP + Pantetheine <=> ADP + Pantetheine 4'-phosphate (R02971, EC 2.7.1.33). Catalysed by type I pantothenate kinase: CPTB_00251.
* 3-Mercaptolactate <=> Mercaptopyruvate. 3-Mercaptolactate + NAD+ <=> Mercaptopyruvate + NADH + H+ (R03104, EC 1.1.1.27). Catalysed by L-lactate dehydrogenase: CPTB_00699, CPTB_01136.
* UDP-N-acetylmuramoyl-L-alanine <=> UDP-N-acetylmuramate. ATP + UDP-N-acetylmuramate + L-Alanine <=> ADP + Orthophosphate + UDP-N-acetylmuramoyl-L-alanine (R03193, EC 6.3.2.8). Catalysed by UDP-N-acetylmuramate--alanine ligase: CPTB_01784.
* Carbamate <=> Carbamoyl phosphate. ATP + Carbamate <=> ADP + Carbamoyl phosphate (R01395, EC 6.3.5.5). Catalysed by carbamoyl-phosphate synthase large subunit: CPTB_02061; carbamoyl-phosphate synthase small subunit: CPTB_02060.
* D-Allose 6-phosphate <=> D-Allulose 6-phosphate (R09030, EC 5.3.1.6). Catalysed by ribose 5-phosphate isomerase B: CPTB_01555.
* L-Selenocysteine <=> L-Alanine + Hydrogen selenide. L-Selenocysteine + Reduced acceptor <=> Hydrogen selenide + L-Alanine + Acceptor (R03599, EC 4.4.1.16). Catalysed by cysteine desulfurase / selenocysteine lyase: CPTB_02102.
* Glutaminyl-tRNA <=> L-Glutamyl-tRNA(Gln). Glutaminyl-tRNA + L-Glutamate + Orthophosphate + ADP <=> L-Glutamyl-tRNA(Gln) + L-Glutamine + ATP + H2O (R03905, EC 6.3.5.7). Catalysed by aspartyl-tRNA(Asn)/glutamyl-tRNA(Gln) amidotransferase subunit A: CPTB_00103; aspartyl-tRNA(Asn)/glutamyl-tRNA(Gln) amidotransferase subunit B: CPTB_00092; aspartyl-tRNA(Asn)/glutamyl-tRNA(Gln) amidotransferase subunit C: CPTB_00104.
* GM3 <=> Lactosylceramide. Lactosylceramide + N-Acetylneuraminate <=> GM3 + H2O (R03491, EC 3.2.1.18). Catalysed by sialidase-1: CPTB_00609.
* Selenohomocysteine <=> L-Selenomethionine. Selenohomocysteine + 5-Methyltetrahydropteroyltri-L-glutamate <=> L-Selenomethionine + Tetrahydropteroyltri-L-glutamate (R09365, EC 2.1.1.13). Catalysed by 5-methyltetrahydrofolate--homocysteine methyltransferase: CPTB_02143.
* L-Selenomethionine <=> Selenomethionyl-tRNA(Met). ATP + L-Selenomethionine + tRNA(Met) <=> AMP + Diphosphate + Selenomethionyl-tRNA(Met) (R04773, EC 6.1.1.10). Catalysed by methionyl-tRNA synthetase: CPTB_00302.
* trans-3-Chloroallyl aldehyde <=> trans-3-Chloro-2-propene-1-ol. trans-3-Chloro-2-propene-1-ol + NAD+ <=> trans-3-Chloroallyl aldehyde + NADH + H+ (R05233, EC 1.1.1.1). Catalysed by alcohol dehydrogenase, propanol-preferring: CPTB_01251.
* cis-3-Chloroallyl aldehyde <=> cis-3-Chloro-2-propene-1-ol. cis-3-Chloro-2-propene-1-ol + NAD+ <=> cis-3-Chloroallyl aldehyde + NADH + H+ (R05234, EC 1.1.1.1). Catalysed by alcohol dehydrogenase, propanol-preferring: CPTB_01251.
* Cobalt-precorrin 3 <=> Cobalt-precorrin 4. Cobalt-precorrin 3 + S-Adenosyl-L-methionine <=> Cobalt-precorrin 4 + S-Adenosyl-L-homocysteine (R05809, EC 2.1.1.131). Catalysed by precorrin-2 C20-methyltransferase / precorrin-3B C17-methyltransferase: CPTB_02171.
* (S)-2-Aminobutanoate <=> 2-Oxobutanoate. (S)-2-Aminobutanoate + 2-Oxoglutarate <=> 2-Oxobutanoate + L-Glutamate (R10991, EC 2.6.1.42). Catalysed by branched-chain amino acid aminotransferase: CPTB_01742.

Other genes on the map:
* CPTB_00132: ATP synthase A chain [K02108]
* CPTB_00130: ATP synthase B chain [K02109]
* CPTB_00131: ATP synthase C chain [K02110]
* CPTB_00128: ATP synthase alpha chain [K02111; EC 7.1.2.2, 7.2.2.1]
* CPTB_00126: ATP synthase beta chain [K02112; EC 7.1.2.2, 7.2.2.1]
* CPTB_00129: ATP synthase delta chain [K02113]
* CPTB_00125: ATP synthase epsilon chain [K02114]
* CPTB_00127: ATP synthase gamma chain [K02115]
* CPTB_01486: Cytochrome c oxidase polypeptide I [K02274; EC 7.1.1.9]
* CPTB_01749: Cytochrome c oxidase polypeptide II [K02275; EC 7.1.1.9]
* CPTB_01751: Cytochrome c oxidase polypeptide III [K02276; EC 7.1.1.9]
* CPTB_01061: Glucosamine-6-phosphate deaminase [K02564; EC 3.5.99.6]
* CPTB_01776: Cell division protein FtsI [Peptidoglycan synthetase] [K03587; EC 3.4.16.4]
* CPTB_02184: NADH dehydrogenase [K03885; EC 1.6.5.9]
* CPTB_01752: ubiquinol cytochrome C oxidoreductase, cytochrome C1 subunit [K03889; EC 7.1.1.8]
* CPTB_01753: Ubiquinol-cytochrome C reductase iron-sulfur subunit [K03890; EC 7.1.1.8]
* CPTB_01754: Ubiquinol--cytochrome c reductase, cytochrome B subunit [K03891; EC 7.1.1.8]
* CPTB_00974: Cell division protein FtsI [Peptidoglycan synthetase] [K05364]
* CPTB_00524: D-alanyl-D-alanine carboxypeptidase [K07258; EC 3.4.16.4]
* CPTB_01352: D-alanyl-D-alanine carboxypeptidase [K07259; EC 3.4.16.4, 3.4.21.-]
* CPTB_00904: putative membrane protein [K13686; EC 2.4.2.46]
* CPTB_01175: hypothetical protein [K13687; EC 2.4.2.-]
* CPTB_00458: putative LINOLEOYL-CoA DESATURASE (DELTA(6)-DESATURASE) [K22769; EC 1.14.19.-]
* CPTB_00459: Flavodoxin reductases (ferredoxin-NADPH reductases) family 1 [K22770]
* CPTB_01750: putative cytochrome c oxidase polypeptide 4 [K27109; EC 7.1.1.9]
* CPTB_00484: Cell envelope-associated transcriptional attenuator LytR-CpsA-Psr, subfamily A1 [K27775]

Modules complete in this genome:
* Valine/isoleucine biosynthesis, pyruvate => valine / 2-oxobutanoate => isoleucine (M00019)
* Serine biosynthesis, glycerate-3P => serine (M00020)
* Cysteine biosynthesis, serine => cysteine (M00021)
* Shikimate pathway, phosphoenolpyruvate + erythrose-4P => chorismate (M00022)
* Tryptophan biosynthesis, chorismate => tryptophan (M00023)
* C10-C20 isoprenoid biosynthesis, bacteria (M00364)
* C10-C20 isoprenoid biosynthesis, archaea (M00365)
* Histidine biosynthesis, PRPP => histidine (M00026)
* Ornithine biosynthesis, glutamate => ornithine (M00028)
* De novo purine biosynthesis, PRPP + glutamine => IMP (M00048)
* Adenine ribonucleotide biosynthesis, IMP => ADP,ATP (M00049)
* Guanine ribonucleotide biosynthesis, IMP => GDP,GTP (M00050)
* Deoxyribonucleotide biosynthesis, ADP/GDP/CDP/UDP => dATP/dGTP/dCTP/dUTP (M00053)
* beta-Oxidation, acyl-CoA synthesis (M00086)
* C1-unit interconversion, prokaryotes (M00140)
* Citrate cycle, first carbon oxidation, oxaloacetate => 2-oxoglutarate (M00010)
* Citrate cycle, second carbon oxidation, 2-oxoglutarate => oxaloacetate (M00011)
* Glycolysis, core module involving three-carbon compounds (M00002)
* Gluconeogenesis, oxaloacetate => fructose-6P (M00003)
* Pentose phosphate pathway (Pentose phosphate cycle) (M00004)
* PRPP biosynthesis, ribose-5P => PRPP (M00005)
* Pentose phosphate pathway, oxidative phase, glucose-6P => ribulose-5P (M00006)
* Glycolysis (Embden-Meyerhof pathway), glucose => pyruvate (M00001)
* Pentose phosphate pathway, non-oxidative phase, fructose-6P => ribose-5P (M00007)
* Citrate cycle (TCA cycle, Krebs cycle) (M00009)
* Proline biosynthesis, glutamate => proline (M00015)
* Lysine biosynthesis, succinyl-DAP pathway, aspartate => lysine (M00016)
* Threonine biosynthesis, aspartate => homoserine => threonine (M00018)
* Coenzyme A biosynthesis, pantothenate => CoA (M00120)
* Cobalamin biosynthesis, cobyrinate a,c-diamide => cobalamin (M00122)
* Biotin biosynthesis, pimeloyl-ACP/CoA => biotin (M00123)
* C5 isoprenoid biosynthesis, non-mevalonate pathway (M00096)
* Propanoyl-CoA metabolism, propanoyl-CoA => succinyl-CoA (M00741)
* Cytochrome bc1 complex respiratory unit (M00151)
* Cytochrome c oxidase, prokaryotes (M00155)
* UDP-Glc biosynthesis, Glc => UDP-Glc (M00549)
* Betaine biosynthesis, choline => betaine (M00555)
* Glycine cleavage system (M00621)
* Galactose degradation, Leloir pathway, galactose => alpha-D-glucose-1P (M00632)
* UDP-Gal biosynthesis, Gal => UDP-Gal (M00554)
* Isoleucine biosynthesis, threonine => 2-oxobutanoate => isoleucine (M00570)
* F-type ATPase, prokaryotes and chloroplasts (M00157)
* Biotin biosynthesis, BioW pathway, pimelate => pimeloyl-CoA => biotin (M00577)
* Phosphate acetyltransferase-acetate kinase pathway, acetyl-CoA => acetate (M00579)
* Leucine biosynthesis, 2-oxoisovalerate => 2-oxoisocaproate (M00432)
* Fatty acid biosynthesis, elongation (M00083)
* CAM (Crassulacean acid metabolism), dark (M00168)
* Pyruvate oxidation, pyruvate => acetyl-CoA (M00307)
* Arginine biosynthesis, ornithine => arginine (M00844)
* Glycogen degradation, glycogen => glucose-6P (M00855)
* dTDP-L-Rha biosynthesis, Glc-1P => dTDP-L-Rha (M00793)
* Lipoic acid biosynthesis, plants and bacteria, octanoyl-ACP => dihydrolipoyl-E2/H (M00881)
* Pyrimidine deoxyribonucleotide biosynthesis, UDP => dTTP (M00938)
* Heme biosynthesis, bacteria, glutamyl-tRNA => coproporphyrin III => heme (M00926)
* UDP-GlcNAc biosynthesis, prokaryotes, Fru-6P => UDP-GlcNAc (M00909)
* Pyridoxal phosphate biosynthesis, R5P + glyceraldehyde-3P + glutamine => pyridoxal-P (M00916)
* UDP-MurNAc biosynthesis, Fru-6P => UDP-MurNAc (M00995)
* Galactofuranan biosynthesis, decaprenyl phosphate + UDP-GlcNAc (+ dTDP-Rha/UDP-Galf) => GL-5 (M00888)
* Mycolic acid biosynthesis, meromycolic acid + alpha-carboxyacyl-CoA + trehalose => TMM => TDM/mAGP/GMM (M00887)
* UDP-Galf biosynthesis, UDP-Glc => UDP-Galf (M01004)
* GDP-Man biosynthesis, Fru-6P => GDP-Man (M01000)

Related pathways:
* Glycolysis / Gluconeogenesis; Citrate cycle (TCA cycle); Pentose phosphate pathway; Pentose and glucuronate interconversions; Fructose and mannose metabolism; Galactose metabolism; Ascorbate and aldarate metabolism; Fatty acid biosynthesis; Fatty acid degradation; Ubiquinone and other terpenoid-quinone biosynthesis; Oxidative phosphorylation; Arginine biosynthesis; Purine metabolism; Pyrimidine metabolism; Alanine, aspartate and glutamate metabolism; Glycine, serine and threonine metabolism; Monobactam biosynthesis; Cysteine and methionine metabolism; Valine, leucine and isoleucine degradation; Valine, leucine and isoleucine biosynthesis; Lysine biosynthesis; Lysine degradation; Arginine and proline metabolism; Carbapenem biosynthesis; Histidine metabolism; Tyrosine metabolism; Tryptophan metabolism; Phenylalanine, tyrosine and tryptophan biosynthesis; Novobiocin biosynthesis; Taurine and hypotaurine metabolism; Selenocompound metabolism; Cyanoamino acid metabolism; D-Amino acid metabolism; Glutathione metabolism; Starch and sucrose metabolism; Other glycan degradation; Other types of O-glycan biosynthesis; Mannose type O-glycan biosynthesis; Amino sugar and nucleotide sugar metabolism; Streptomycin biosynthesis; Polyketide sugar unit biosynthesis; Acarbose and validamycin biosynthesis; O-Antigen nucleotide sugar biosynthesis; O-Antigen repeat unit biosynthesis; Exopolysaccharide biosynthesis; Peptidoglycan biosynthesis; Teichoic acid biosynthesis; Glycerolipid metabolism; Inositol phosphate metabolism; Glycerophospholipid metabolism; Sphingolipid metabolism; Pyruvate metabolism; Chloroalkane and chloroalkene degradation; Naphthalene degradation; Glyoxylate and dicarboxylate metabolism; Nitrotoluene degradation; Propanoate metabolism; Butanoate metabolism; C5-Branched dibasic acid metabolism; One carbon pool by folate; Methane metabolism; Carbon fixation by Calvin cycle; Other carbon fixation pathways; Thiamine metabolism; Riboflavin metabolism; Vitamin B6 metabolism; Nicotinate and nicotinamide metabolism; Pantothenate and CoA biosynthesis; Biotin metabolism; Lipoic acid metabolism; Folate biosynthesis; Porphyrin metabolism; Terpenoid backbone biosynthesis; Carotenoid biosynthesis; Nitrogen metabolism; Sulfur metabolism; Biosynthesis of unsaturated fatty acids
